Lactobacillus perolens DSM 12744 (Tjmoutinho/Lactobacillus): Pantothenate and CoA biosynthesis
Organism: Schleiferilactobacillus perolens DSM 12744
11 reactions and 7 genes.
The model file names no subsystems; reactions are grouped by the subsystem or pathway that their identifiers have in BiGG, VMH, KEGG or MetaCyc, so a group may be only a fragment of its pathway.

reaction | equation | compartment | EC | gene rule | PMID
ATP:pantothenate 4'-phosphotransferase | ATP + PAN <-> ADP + H+ + 4-phosphopantothenate | cytosol | 2.7.1.33 | 1423792_._3_._peg_._931 or 1423792_._3_._peg_._931 | -
(R)-4'-Phosphopantothenate:L-cysteine ligase | CTP + L-Cysteine + 4-phosphopantothenate -> PPi + CMP + 2 H+ + (R)-4'-Phosphopantothenoyl-L-cysteine | cytosol | 6.3.2.5 | 1423792_._3_._peg_._2529 | -
ATP:pantothenate 4'-phosphotransferase | ATP + N-Pantothenoylcysteine <-> ADP + H+ + (R)-4'-Phosphopantothenoyl-L-cysteine | cytosol | 2.7.1.33 | 1423792_._3_._peg_._931 | -
N-[(R)-4'-Phosphopantothenoyl]-L-cysteine carboxy-lyase | H+ + (R)-4'-Phosphopantothenoyl-L-cysteine -> CO2 + Phosphopantetheine | cytosol | 4.1.1.36 | 1423792_._3_._peg_._2529 and 1423792_._3_._peg_._2529 | -
ATP:pantetheine-4'-phosphate adenylyltransferase | ATP + Phosphopantetheine <-> PPi + Dephospho-CoA | cytosol | 2.7.7.3 | 1423792_._3_._peg_._1361 | -
ATP:dephospho-CoA 3'-phosphotransferase | ATP + Dephospho-CoA -> ADP + CoA + H+ | cytosol | 2.7.1.24 | 1423792_._3_._peg_._1501 | -
ATP:pantothenate 4'-phosphotransferase | ATP + Pantetheine <-> ADP + H+ + Phosphopantetheine | cytosol | 2.7.1.33, 2.7.1.34 | 1423792_._3_._peg_._931 | -
(R)-4'-Phosphopantothenate:L-cysteine ligase | ATP + L-Cysteine + 4-phosphopantothenate -> PPi + AMP + 2 H+ + (R)-4'-Phosphopantothenoyl-L-cysteine | cytosol | 6.3.2.5, 6.3.2.51 | 1423792_._3_._peg_._2529 | -
(R)-Pantoate:NADP+ 2-oxidoreductase | NADP + Pantoate <-> NADPH + H+ + 2-Dehydropantoate | cytosol | 1.1.1.169 | (1423792_._3_._peg_._1661 or 1423792_._3_._peg_._28) or (1423792_._3_._peg_._1661 or 1423792_._3_._peg_._28) | -
5,10-Methylenetetrahydrofolate:3-methyl-2-oxobutanoate hydroxymethyltransferase | H2O + 3-Methyl-2-oxobutanoate + 5-10-Methylenetetrahydrofolate <-> Tetrahydrofolate + 2-Dehydropantoate | cytosol | 2.1.2.11 | 1423792_._3_._peg_._1946 | -
CoA:apo-[acyl-carrier-protein] pantetheinephosphotransferase | CoA + apo-ACP -> Adenosine 3-5-bisphosphate + ACP | cytosol | 2.7.8.-, 2.7.8.7 | - | -